Transport, Inner Membrane in an organism or community that the file does not name (part 1 of 2)
Subsystem of lane122s000529_megahit (franciscozorrilla/soil_auxo), a genome-scale metabolic model of an organism or community that the file does not name. It holds 177 reactions and 107 genes.
The model file names no subsystems; reactions are grouped by the subsystem or pathway that their identifiers have in BiGG, VMH, KEGG or MetaCyc, so a group may be only a fragment of its pathway.

reaction | equation | compartment | EC | gene rule | PMID
12DGR120tipp: 1,2 diacylglycerol transport via flipping (periplasm to cytoplasm, n-C12:0) | 1,2-Diacyl-sn-glycerol (didodecanoyl, n-C12:0) [periplasm] -> 1,2-Diacyl-sn-glycerol (didodecanoyl, n-C12:0) [cytosol] | several | - | - | -
12DGR140tipp: 1,2 diacylglycerol transport via flipping (periplasm to cytoplasm, n-C14:0) | 1,2-Diacyl-sn-glycerol (ditetradecanoyl, n-C14:0) [periplasm] -> 1,2-Diacyl-sn-glycerol (ditetradecanoyl, n-C14:0) [cytosol] | several | - | - | -
12DGR160tipp: 1,2 diacylglycerol transport via flipping (periplasm to cytoplasm, n-C16:0) | 1,2-Diacyl-sn-glycerol (dihexadecanoyl, n-C16:0) [periplasm] -> 1,2-Diacyl-sn-glycerol (dihexadecanoyl, n-C16:0) [cytosol] | several | - | - | -
12DGR161tipp: 1,2 diacylglycerol transport via flipping (periplasm to cytoplasm, n-C16:1) | 1,2-Diacyl-sn-glycerol (dihexadec-9-enoyl, n-C16:1) [periplasm] -> 1,2-Diacyl-sn-glycerol (dihexadec-9-enoyl, n-C16:1) [cytosol] | several | - | - | -
12DGR180tipp: 1,2 diacylglycerol transport via flipping (periplasm to cytoplasm, n-C18:0) | 1,2-Diacyl-sn-glycerol (dioctadecanoyl, n-C18:0) [periplasm] -> 1,2-Diacyl-sn-glycerol (dioctadecanoyl, n-C18:0) [cytosol] | several | - | - | -
12DGR181tipp: 1,2 diacylglycerol transport via flipping (periplasm to cytoplasm, n-C18:1) | 1,2-Diacyl-sn-glycerol (dioctadec-11-enoyl, n-C18:1) [periplasm] -> 1,2-Diacyl-sn-glycerol (dioctadec-11-enoyl, n-C18:1) [cytosol] | several | - | - | -
14GLUCANabcpp: 1,4-alpha-D-glucan transport via ABC system (periplasm) | 1,4-alpha-D-glucan [periplasm] + ATP [cytosol] + H2O [cytosol] -> 1,4-alpha-D-glucan [cytosol] + ADP [cytosol] + H+ [cytosol] + Phosphate [cytosol] | several | - | k141_544_flag_1_multi_10_0000_len_19232_11 | -
25DKGLCNt2rpp: 2 5 diketo D gluconate transport via proton symport  reversible  periplasm | 2,5-diketo-D-gluconate [periplasm] + H+ [periplasm] -> 2,5-diketo-D-gluconate [cytosol] + H+ [cytosol] | several | - | - | -
2AGPA141tipp: 2-Acyl-sn-glycero-3-phosphatidate (n-C14:1) transporter via facilitated diffusion (periplasm) | 2-tetradec-7-enoyl-sn-glycerol 3-phosphate [periplasm] -> 2-tetradec-7-enoyl-sn-glycerol 3-phosphate [cytosol] | several | - | - | -
2AGPE141tipp: 2-Acyl-sn-glycero-3-phosphoethanolamine (n-C14:1) transporter via facilitated diffusion (periplasm) | 2-Acyl-sn-glycero-3-phosphoethanolamine (n-C14:1) [periplasm] -> 2-Acyl-sn-glycero-3-phosphoethanolamine (n-C14:1) [cytosol] | several | - | - | -
2AGPE161tipp: 2-Acyl-sn-glycero-3-phosphoethanolamine (n-C16:1) transporter via facilitated diffusion (periplasm) | 2-Acyl-sn-glycero-3-phosphoethanolamine (n-C16:1) [periplasm] -> 2-Acyl-sn-glycero-3-phosphoethanolamine (n-C16:1) [cytosol] | several | - | - | -
2AGPG120tipp: 2-Acyl-sn-glycero-3-phosphoglycerol (n-C12:0) transporter via facilitated diffusion (periplasm) | 2-Acyl-sn-glycero-3-phosphoglycerol (n-C12:0) [periplasm] -> 2-Acyl-sn-glycero-3-phosphoglycerol (n-C12:0) [cytosol] | several | - | - | -
2AGPG140tipp: 2-Acyl-sn-glycero-3-phosphoglycerol (n-C14:0) transporter via facilitated diffusion (periplasm) | 2-Acyl-sn-glycero-3-phosphoglycerol (n-C14:0) [periplasm] -> 2-Acyl-sn-glycero-3-phosphoglycerol (n-C14:0) [cytosol] | several | - | - | -
2AGPG141tipp: 2-Acyl-sn-glycero-3-phosphoglycerol (n-C14:1) transporter via facilitated diffusion (periplasm) | 2-Acyl-sn-glycero-3-phosphoglycerol (n-C14:1) [periplasm] -> 2-Acyl-sn-glycero-3-phosphoglycerol (n-C14:1) [cytosol] | several | - | - | -
2AGPG160tipp: 2-Acyl-sn-glycero-3-phosphoglycerol (n-C16:0) transporter via facilitated diffusion (periplasm) | 2-Acyl-sn-glycero-3-phosphoglycerol (n-C16:0) [periplasm] -> 2-Acyl-sn-glycero-3-phosphoglycerol (n-C16:0) [cytosol] | several | - | - | -
2AGPG161tipp: 2-Acyl-sn-glycero-3-phosphoglycerol (n-C16:1) transporter via facilitated diffusion (periplasm) | 2-Acyl-sn-glycero-3-phosphoglycerol (n-C16:1) [periplasm] -> 2-Acyl-sn-glycero-3-phosphoglycerol (n-C16:1) [cytosol] | several | - | - | -
2AGPG180tipp: 2-Acyl-sn-glycero-3-phosphoglycerol (n-C18:0) transporter via facilitated diffusion (periplasm) | 2-Acyl-sn-glycero-3-phosphoglycerol (n-C18:0) [periplasm] -> 2-Acyl-sn-glycero-3-phosphoglycerol (n-C18:0) [cytosol] | several | - | - | -
2AGPG181tipp: 2-Acyl-sn-glycero-3-phosphoglycerol (n-C18:1) transporter via facilitated diffusion (periplasm) | 2-Acyl-sn-glycero-3-phosphoglycerol (n-C18:1) [periplasm] -> 2-Acyl-sn-glycero-3-phosphoglycerol (n-C18:1) [cytosol] | several | - | - | -
2DHGLCNkt_tpp: 2 ketogluconate transporter | 2-Dehydro-D-gluconate [periplasm] + H+ [periplasm] -> 2-Dehydro-D-gluconate [cytosol] + H+ [cytosol] | several | - | - | -
3MBt2pp: H+/Isovalerate symport (periplasm) | 3-Methylbutanoic acid [periplasm] + H+ [periplasm] -> 3-Methylbutanoic acid [cytosol] + H+ [cytosol] | several | - | k141_192_flag_1_multi_10_0000_len_43424_13 | -
3MBt4pp: Na+/Isovalerate symport (periplasm) | 3-Methylbutanoic acid [periplasm] + Sodium [periplasm] -> 3-Methylbutanoic acid [cytosol] + Sodium [cytosol] | several | - | k141_192_flag_1_multi_10_0000_len_43424_13 | -
ACGAptspp: N-Acetyl-D-glucosamine transport via PEP:Pyr PTS  (periplasm) | N-Acetyl-D-glucosamine [periplasm] + Phosphoenolpyruvate [cytosol] -> N-Acetyl-D-glucosamine 6-phosphate [cytosol] + Pyruvate [cytosol] | several | - | k141_148_flag_0_multi_9_9970_len_36604_22 or k141_498_flag_1_multi_10_0000_len_11249_8 | -
ACMANAptspp: N-acetyl-D-mannosamine transport via PTS  (periplasm) | N-Acetyl-D-mannosamine [periplasm] + Phosphoenolpyruvate [cytosol] -> N-Acetyl-D-mannosamine 6-phosphate [cytosol] + Pyruvate [cytosol] | several | - | k141_274_flag_1_multi_10_0000_len_16769_14 | -
ACt2rpp: Acetate reversible transport via proton symport (periplasm) | Acetate [periplasm] + H+ [periplasm] -> Acetate [cytosol] + H+ [cytosol] | several | - | k141_192_flag_1_multi_10_0000_len_43424_13 | -
ACt4pp: Na+/Acetate symport (periplasm) | Acetate [periplasm] + Sodium [periplasm] -> Acetate [cytosol] + Sodium [cytosol] | several | - | k141_192_flag_1_multi_10_0000_len_43424_13 | -
ALAALAabcpp: D-alanyl-D-alanine (DalaDala) transport via ABC system (periplasm) | D-Alanyl-D-alanine [periplasm] + ATP [cytosol] + H2O [cytosol] -> ADP [cytosol] + D-Alanyl-D-alanine [cytosol] + H+ [cytosol] + Phosphate [cytosol] | several | - | (k141_387_flag_1_multi_12_0000_len_20646_11 and k141_387_flag_1_multi_12_0000_len_20646_13 and k141_387_flag_1_multi_12_0000_len_20646_14 and k141_510_flag_1_multi_11_0000_len_26098_17) or (k141_248_flag_1_multi_12_0000_len_23214_14 and k141_387_flag_1_multi_12_0000_len_20646_11 and k141_387_flag_1_multi_12_0000_len_20646_13 and k141_387_flag_1_multi_12_0000_len_20646_14 and k141_387_flag_1_multi_12_0000_len_20646_15) | -
ALAabcpp: L-alanine transport via ABC system (periplasm) | L-Alanine [periplasm] + ATP [cytosol] + H2O [cytosol] -> ADP [cytosol] + L-Alanine [cytosol] + H+ [cytosol] + Phosphate [cytosol] | several | - | (k141_208_flag_1_multi_13_0000_len_20569_12 and k141_86_flag_1_multi_10_0000_len_11713_7 and k141_86_flag_1_multi_10_0000_len_11713_9) or (k141_208_flag_1_multi_13_0000_len_20569_10 and k141_208_flag_1_multi_13_0000_len_20569_12 and k141_86_flag_1_multi_10_0000_len_11713_7 and k141_86_flag_1_multi_10_0000_len_11713_9) or (k141_208_flag_1_multi_13_0000_len_20569_12 and k141_86_flag_1_multi_10_0000_len_11713_10 and k141_86_flag_1_multi_10_0000_len_11713_7 and k141_86_flag_1_multi_10_0000_len_11713_9) | -
ALAt2pp: L-alanine transport in via proton symport (periplasm) | L-Alanine [periplasm] + H+ [periplasm] -> L-Alanine [cytosol] + H+ [cytosol] | several | - | k141_131_flag_1_multi_10_0000_len_15360_1 or k141_544_flag_1_multi_10_0000_len_19232_17 | -
ARBt3ipp: L-arabinose transport via proton antiport (periplasm) | L-Arabinose [cytosol] + H+ [periplasm] -> L-Arabinose [periplasm] + H+ [cytosol] | several | - | k141_647_flag_0_multi_11_9972_len_87036_87 | -
ARGabcpp: L-arginine transport via ABC system (periplasm) | L-Arginine [periplasm] + ATP [cytosol] + H2O [cytosol] -> ADP [cytosol] + L-Arginine [cytosol] + H+ [cytosol] + Phosphate [cytosol] | several | 3.6.3.21 | k141_685_flag_1_multi_10_1251_len_24962_21 or (k141_378_flag_1_multi_6_0000_len_2732_1 and k141_685_flag_1_multi_10_1251_len_24962_21) | -
ASO4rt2rpp: Arsenate reversible transport via symport (periplasm) | Arsenate [periplasm] + H+ [periplasm] -> Arsenate [cytosol] + H+ [cytosol] | several | - | - | -
ASPt2_2pp: Aspartate transport via proton symport (2 H) (periplasm) | L-Aspartate [periplasm] + 2 H+ [periplasm] -> L-Aspartate [cytosol] + 2 H+ [cytosol] | several | - | k141_704_flag_1_multi_11_0000_len_32821_22 | -
ASPtpp: L-aspartate uptake via facillitated diffusion | L-Aspartate [periplasm] <-> L-Aspartate [cytosol] | several | - | - | -
ASPt2pp: L-aspartate transport in via proton symport (periplasm) | L-Aspartate [periplasm] + H+ [periplasm] -> L-Aspartate [cytosol] + H+ [cytosol] | several | - | k141_83_flag_1_multi_11_0000_len_42315_32 | -
BALAt2pp: Beta-alanine transport in via proton symport (periplasm) | Beta-Alanine [periplasm] + H+ [periplasm] -> Beta-Alanine [cytosol] + H+ [cytosol] | several | - | k141_131_flag_1_multi_10_0000_len_15360_1 or k141_544_flag_1_multi_10_0000_len_19232_17 | -
BUTSO3abcpp: Butanesulfonate transport via ABC system (periplasm) | ATP [cytosol] + Butanesulfonate [periplasm] + H2O [cytosol] -> ADP [cytosol] + Butanesulfonate [cytosol] + H+ [cytosol] + Phosphate [cytosol] | several | - | k141_443_flag_1_multi_8_0000_len_9618_6 or k141_697_flag_1_multi_10_9968_len_37481_12 or (k141_206_flag_0_multi_12_0000_len_2847_2 and k141_600_flag_1_multi_11_2163_len_42113_4) or (k141_443_flag_1_multi_8_0000_len_9618_8 and k141_489_flag_0_multi_12_9958_len_34490_12) or (k141_697_flag_1_multi_10_9968_len_37481_11 and k141_697_flag_1_multi_10_9968_len_37481_12) | -
BUTt2rpp: Butyrate transport via proton symport, reversible (periplasm) | Butyrate (n-C4:0) [periplasm] + H+ [periplasm] -> Butyrate (n-C4:0) [cytosol] + H+ [cytosol] | several | - | k141_192_flag_1_multi_10_0000_len_43424_13 | -
BUTt4pp: Butyrate transport via sodium symport (periplasm) | Butyrate (n-C4:0) [periplasm] + Sodium [periplasm] -> Butyrate (n-C4:0) [cytosol] + Sodium [cytosol] | several | - | k141_192_flag_1_multi_10_0000_len_43424_13 | -
BZt1pp: Benzoate transport in via proton symport (periplasm) | Benzoate [periplasm] + H+ [periplasm] -> Benzoate [cytosol] + H+ [cytosol] | several | - | - | -
CD2t4pp: Cadmium (Cd+2) transport out via proton antiport (periplasm) | Cadmium [cytosol] + H+ [periplasm] + Potassium [periplasm] -> Cadmium [periplasm] + H+ [cytosol] + Potassium [cytosol] | several | - | k141_400_flag_0_multi_15_0000_len_5546_2 or k141_599_flag_1_multi_10_0000_len_19790_11 or (k141_400_flag_0_multi_15_0000_len_5546_2 and k141_599_flag_1_multi_10_0000_len_19790_11) | -
CELBpts: Cellobiose transport via PEPPyr PTS | Cellobiose [extracellular space] + Phosphoenolpyruvate [cytosol] -> 6-Phospho-beta-D-glucosyl-(1,4)-D-glucose [cytosol] + Pyruvate [cytosol] | several | - | (k141_444_flag_0_multi_9_9801_len_6933_7 and k141_485_flag_1_multi_11_6718_len_18119_17 and k141_50_flag_1_multi_7_0000_len_3963_1) or (k141_444_flag_0_multi_9_9801_len_6933_7 and k141_485_flag_1_multi_11_6718_len_18119_17 and k141_599_flag_1_multi_10_0000_len_19790_7) or (k141_444_flag_0_multi_9_9801_len_6933_7 and k141_485_flag_1_multi_11_6718_len_18119_17 and k141_599_flag_1_multi_10_0000_len_19790_3 and k141_599_flag_1_multi_10_0000_len_19790_4 and k141_599_flag_1_multi_10_0000_len_19790_7) | -
CGLYabcpp: L-Cysteinylglycine (Cys-Gly) transport via ABC system (periplasm) | ATP [cytosol] + Cys Gly [periplasm] + H2O [cytosol] -> ADP [cytosol] + Cys Gly [cytosol] + H+ [cytosol] + Phosphate [cytosol] | several | - | (k141_387_flag_1_multi_12_0000_len_20646_11 and k141_387_flag_1_multi_12_0000_len_20646_13 and k141_387_flag_1_multi_12_0000_len_20646_14 and k141_510_flag_1_multi_11_0000_len_26098_17) or (k141_248_flag_1_multi_12_0000_len_23214_14 and k141_387_flag_1_multi_12_0000_len_20646_11 and k141_387_flag_1_multi_12_0000_len_20646_13 and k141_387_flag_1_multi_12_0000_len_20646_14 and k141_387_flag_1_multi_12_0000_len_20646_15) | -
CINNMtpp: Cinnamic acid transport  diffusion  periplasm | Trans-Cinnamate [cytosol] <-> Trans-Cinnamate [periplasm] | several | - | - | -
CO2tpp: CO2 transporter via diffusion (periplasm) | CO2 [periplasm] <-> CO2 [cytosol] | several | - | none (spontaneous) | -
COBALTt4pp: Cobalt transport out via proton antiporter (periplasm) | Co2+ [cytosol] + H+ [periplasm] + Potassium [periplasm] -> Co2+ [periplasm] + H+ [cytosol] + Potassium [cytosol] | several | - | k141_400_flag_0_multi_15_0000_len_5546_2 or k141_599_flag_1_multi_10_0000_len_19790_11 or (k141_400_flag_0_multi_15_0000_len_5546_2 and k141_599_flag_1_multi_10_0000_len_19790_11) | -
CRNabcpp: L-carnitine transport via ABC system (periplasm) | ATP [cytosol] + L-Carnitine [periplasm] + H2O [cytosol] -> ADP [cytosol] + L-Carnitine [cytosol] + H+ [cytosol] + Phosphate [cytosol] | several | - | k141_684_flag_1_multi_9_9965_len_31170_32 | -
CYANt2pp: Cyanate transport via proton symport  periplasm | Hydrogen cyanide [periplasm] + H+ [periplasm] -> Hydrogen cyanide [cytosol] + H+ [cytosol] | several | - | - | -
CYSabc2pp: L-cysteine export via ABC system (cytoplasm to periplasm) | ATP [cytosol] + L-Cysteine [cytosol] + H2O [cytosol] -> ADP [cytosol] + L-Cysteine [periplasm] + H+ [cytosol] + Phosphate [cytosol] | several | 3.6.3.21 | k141_485_flag_1_multi_11_6718_len_18119_15 | -
CYStpp: L-cysteine export via facilitated transport | L-Cysteine [cytosol] -> L-Cysteine [periplasm] | several | - | k141_698_flag_0_multi_10_9855_len_8419_2 | -
DALAt2pp: D-alanine transport in via proton symport (periplasm) | D-Alanine [periplasm] + H+ [periplasm] -> D-Alanine [cytosol] + H+ [cytosol] | several | - | k141_131_flag_1_multi_10_0000_len_15360_1 or k141_544_flag_1_multi_10_0000_len_19232_17 | -
DSERt2pp: D-serine transport in via proton symport (periplasm) | H+ [periplasm] + D-Serine [periplasm] -> H+ [cytosol] + D-Serine [cytosol] | several | - | k141_131_flag_1_multi_10_0000_len_15360_1 or k141_544_flag_1_multi_10_0000_len_19232_17 | -
DXYLUDtpp: 1-deoxy-d-xyluose transport | 1-deoxy-D-xylulose [periplasm] + H+ [periplasm] -> 1-deoxy-D-xylulose [cytosol] + H+ [cytosol] | several | - | - | -
ETHSO3abcpp: Ethanesulfonate transport via ABC system (periplasm) | ATP [cytosol] + Ethanesulfonate [periplasm] + H2O [cytosol] -> ADP [cytosol] + Ethanesulfonate [cytosol] + H+ [cytosol] + Phosphate [cytosol] | several | - | k141_443_flag_1_multi_8_0000_len_9618_6 or k141_697_flag_1_multi_10_9968_len_37481_12 or (k141_443_flag_1_multi_8_0000_len_9618_8 and k141_489_flag_0_multi_12_9958_len_34490_12) or (k141_697_flag_1_multi_10_9968_len_37481_11 and k141_697_flag_1_multi_10_9968_len_37481_12) | -
ETOHtrpp: Ethanol reversible transport via diffusion (periplasm) | Ethanol [periplasm] <-> Ethanol [cytosol] | several | - | none (spontaneous) | -
FACOAL50t2pp: Fatty-acid--CoA ligase (pentanoate / valerate transport via vectoral Co-A coupling) | ATP [cytosol] + CoA [cytosol] + H+ [periplasm] + Pentanoate [periplasm] -> AMP [cytosol] + H+ [cytosol] + Diphosphate [cytosol] + Pentanoyl-CoA [cytosol] | several | - | - | -
FE2t4pp: Iron(II) transport out via antiport (periplasm) | Fe2+ [cytosol] + H+ [periplasm] + Potassium [periplasm] -> Fe2+ [periplasm] + H+ [cytosol] + Potassium [cytosol] | several | - | k141_400_flag_0_multi_15_0000_len_5546_2 or k141_599_flag_1_multi_10_0000_len_19790_11 or (k141_400_flag_0_multi_15_0000_len_5546_2 and k141_599_flag_1_multi_10_0000_len_19790_11) | -
FEENTERtpp: Enterochelin transport (secretion) | Enterochelin [cytosol] + H+ [periplasm] -> Enterochelin [periplasm] + H+ [cytosol] | several | - | - | -
FORtppi: Formate transport via diffusion (cytoplasm to periplasm) | Formate [cytosol] -> Formate [periplasm] | several | - | - | -
OXFOt4pp: Oxalate:Formate antiporter (periplasm) | Formate [cytosol] + Oxalate [periplasm] <-> Formate [periplasm] + Oxalate [cytosol] | several | - | k141_70_flag_0_multi_7_9911_len_9539_7 | -
FRUpts2pp: Fructose transport via PEP:Pyr PTS (f6p generating) (periplasm) | D-Fructose [periplasm] + Phosphoenolpyruvate [cytosol] -> D-Fructose 6-phosphate [cytosol] + Pyruvate [cytosol] | several | - | k141_274_flag_1_multi_10_0000_len_16769_14 | -
FUMt1pp: Fumarate transport via diffusion in (periplasm) | Fumarate [periplasm] <-> Fumarate [cytosol] | several | - | - | -
FUMt2_2pp: Fumarate transport via proton symport (2 H) (periplasm) | Fumarate [periplasm] + 2 H+ [periplasm] -> Fumarate [cytosol] + 2 H+ [cytosol] | several | - | k141_704_flag_1_multi_11_0000_len_32821_22 | -
G3PCabcpp: Sn-glycerol-3-phosphocholine transport via ABC system (periplasm) | ATP [cytosol] + Sn-Glycero-3-phosphocholine [periplasm] + H2O [cytosol] -> ADP [cytosol] + Sn-Glycero-3-phosphocholine [cytosol] + H+ [cytosol] + Phosphate [cytosol] | several | - | k141_196_flag_1_multi_7_0000_len_4708_1 | -
G3PEabcpp: Sn-glycerol-3-phosphoethanolamine transport via ABC system (periplasm) | ATP [cytosol] + Sn-Glycero-3-phosphoethanolamine [periplasm] + H2O [cytosol] -> ADP [cytosol] + Sn-Glycero-3-phosphoethanolamine [cytosol] + H+ [cytosol] + Phosphate [cytosol] | several | - | k141_196_flag_1_multi_7_0000_len_4708_1 | -
G3PGabcpp: Sn-glycerol-3-phosphoglycerol transport via ABC system (periplasm) | ATP [cytosol] + Glycerophosphoglycerol [periplasm] + H2O [cytosol] -> ADP [cytosol] + Glycerophosphoglycerol [cytosol] + H+ [cytosol] + Phosphate [cytosol] | several | - | k141_196_flag_1_multi_7_0000_len_4708_1 | -
GALCTNLt2pp: L-galactonate transport via proton symport (periplasm) | L-Galactonate [periplasm] + H+ [periplasm] -> L-Galactonate [cytosol] + H+ [cytosol] | several | - | k141_238_flag_1_multi_8_0000_len_13881_3 or k141_490_flag_1_multi_9_0000_len_9373_1 | -
GALCTNt2pp: D-galactonate transport via proton symport (periplasm) | D-Galactonate [periplasm] + H+ [periplasm] -> D-Galactonate [cytosol] + H+ [cytosol] | several | - | k141_91_flag_1_multi_9_0000_len_10378_2 | -
GALCTt2rpp: D-galactarte transport via proton symport, reversible (periplasm) | D-Galactarate [periplasm] + H+ [periplasm] -> D-Galactarate [cytosol] + H+ [cytosol] | several | - | k141_410_flag_0_multi_12_9927_len_19759_7 or k141_91_flag_1_multi_9_0000_len_10378_2 | -
GALURt2rpp: D-galacturonate transport via proton symport, reversible (periplasm) | D-Galacturonate [periplasm] + H+ [periplasm] -> D-Galacturonate [cytosol] + H+ [cytosol] | several | - | k141_636_flag_1_multi_11_0000_len_36447_19 | -
GALabcpp: D-galactose transport via ABC system (periplasm) | ATP [cytosol] + D-Galactose [periplasm] + H2O [cytosol] -> ADP [cytosol] + D-Galactose [cytosol] + H+ [cytosol] + Phosphate [cytosol] | several | 3.6.3.17 | k141_628_flag_1_multi_12_0000_len_38125_14 or k141_628_flag_1_multi_12_0000_len_38125_15 or (k141_628_flag_1_multi_12_0000_len_38125_14 and k141_628_flag_1_multi_12_0000_len_38125_15) | -
GLCNt2rpp: D-gluconate transport via proton symport, reversible (periplasm) | D-Gluconate [periplasm] + H+ [periplasm] -> D-Gluconate [cytosol] + H+ [cytosol] | several | - | k141_350_flag_1_multi_9_0000_len_4238_3 | -
GLCRt2rpp: D-glucarate transport via proton symport, reversible (periplasm) | D-Glucarate [periplasm] + H+ [periplasm] -> D-Glucarate [cytosol] + H+ [cytosol] | several | - | k141_410_flag_0_multi_12_9927_len_19759_7 or k141_91_flag_1_multi_9_0000_len_10378_2 | -
GLCURt2rpp: D-glucuronate transport via proton symport, reversible (periplasm) | D-Glucuronate [periplasm] + H+ [periplasm] -> D-Glucuronate [cytosol] + H+ [cytosol] | several | - | k141_636_flag_1_multi_11_0000_len_36447_19 | -
GLCabcpp: D-glucose transport via ABC system (periplasm) | ATP [cytosol] + D-Glucose [periplasm] + H2O [cytosol] -> ADP [cytosol] + D-Glucose [cytosol] + H+ [cytosol] + Phosphate [cytosol] | several | 3.6.3.17 | k141_628_flag_1_multi_12_0000_len_38125_14 or k141_628_flag_1_multi_12_0000_len_38125_15 or (k141_628_flag_1_multi_12_0000_len_38125_14 and k141_628_flag_1_multi_12_0000_len_38125_15) | -
GLCptspp: D-glucose transport via PEP:Pyr PTS (periplasm) | D-Glucose [periplasm] + Phosphoenolpyruvate [cytosol] -> D-Glucose 6-phosphate [cytosol] + Pyruvate [cytosol] | several | - | k141_274_flag_1_multi_10_0000_len_16769_14 | -
GLNabcpp: L-glutamine transport via ABC system (periplasm) | ATP [cytosol] + L-Glutamine [periplasm] + H2O [cytosol] -> ADP [cytosol] + L-Glutamine [cytosol] + H+ [cytosol] + Phosphate [cytosol] | several | 3.6.3.21 | (k141_107_flag_1_multi_13_0000_len_36356_18 and k141_544_flag_1_multi_10_0000_len_19232_5 and k141_544_flag_1_multi_10_0000_len_19232_6) or (k141_107_flag_1_multi_13_0000_len_36356_9 and k141_544_flag_1_multi_10_0000_len_19232_5 and k141_544_flag_1_multi_10_0000_len_19232_6) or (k141_544_flag_1_multi_10_0000_len_19232_5 and k141_544_flag_1_multi_10_0000_len_19232_6 and k141_544_flag_1_multi_10_0000_len_19232_7) | -
GLUt2rpp: L-glutamate transport via proton symport, reversible (periplasm) | L-Glutamate [periplasm] + H+ [periplasm] -> L-Glutamate [cytosol] + H+ [cytosol] | several | - | k141_83_flag_1_multi_11_0000_len_42315_32 | -
GLUABUTt7pp: 4-aminobutyrate/glutamate antiport (periplasm) | 4-Aminobutanoate [cytosol] + L-Glutamate [periplasm] <-> 4-Aminobutanoate [periplasm] + L-Glutamate [cytosol] | several | - | - | -
ABUTt2pp: 4-aminobutyrate transport in via proton symport (periplasm) | 4-Aminobutanoate [periplasm] + H+ [periplasm] -> 4-Aminobutanoate [cytosol] + H+ [cytosol] | several | - | k141_684_flag_1_multi_9_9965_len_31170_8 | -
GLYC3Pabcpp: Sn-Glycerol 3-phosphate transport via ABC system (periplasm) | ATP [cytosol] + Glycerol 3-phosphate [periplasm] + H2O [cytosol] -> ADP [cytosol] + Glycerol 3-phosphate [cytosol] + H+ [cytosol] + Phosphate [cytosol] | several | 3.6.3.20 | k141_196_flag_1_multi_7_0000_len_4708_1 | -
GLYCAt2rpp: D-glycerate transport via proton symport, reversible (periplasm) | (R)-Glycerate [periplasm] + H+ [periplasm] -> (R)-Glycerate [cytosol] + H+ [cytosol] | several | - | k141_410_flag_0_multi_12_9927_len_19759_7 or k141_91_flag_1_multi_9_0000_len_10378_2 | -
GLYCtpp: Glycerol transport via channel (periplasm) | Glycerol [cytosol] <-> Glycerol [periplasm] | several | - | none (spontaneous) | -
GUAt2pp: Guanine transport in via proton symport (periplasm) | Guanine [periplasm] + H+ [periplasm] -> Guanine [cytosol] + H+ [cytosol] | several | - | k141_487_flag_1_multi_10_0000_len_50081_10 | -
H2Otpp: H2O transport via diffusion (periplasm) | H2O [periplasm] <-> H2O [cytosol] | several | - | none (spontaneous) | -
H2tpp: Hydrogen transport diffusion (periplasm) | Hydrogen [periplasm] <-> Hydrogen [cytosol] | several | - | none (spontaneous) | -
HISt2rpp: L-histidine reversible transport via proton symport (periplasm) | H+ [periplasm] + L-Histidine [periplasm] -> H+ [cytosol] + L-Histidine [cytosol] | several | - | k141_339_flag_1_multi_10_0000_len_48404_48 or k141_589_flag_1_multi_10_9720_len_31601_9 | -
HXANt2pp: Hypoxanthine transport in via proton symport (periplasm) | H+ [periplasm] + Hypoxanthine [periplasm] -> H+ [cytosol] + Hypoxanthine [cytosol] | several | - | k141_487_flag_1_multi_10_0000_len_50081_10 | -
ILEabcpp: L-isoleucine transport via ABC system (periplasm) | ATP [cytosol] + H2O [cytosol] + L-Isoleucine [periplasm] -> ADP [cytosol] + H+ [cytosol] + L-Isoleucine [cytosol] + Phosphate [cytosol] | several | - | (k141_208_flag_1_multi_13_0000_len_20569_12 and k141_86_flag_1_multi_10_0000_len_11713_7 and k141_86_flag_1_multi_10_0000_len_11713_9) or (k141_208_flag_1_multi_13_0000_len_20569_8 and k141_86_flag_1_multi_10_0000_len_11713_8 and k141_86_flag_1_multi_10_0000_len_11713_9) or (k141_208_flag_1_multi_13_0000_len_20569_10 and k141_208_flag_1_multi_13_0000_len_20569_12 and k141_86_flag_1_multi_10_0000_len_11713_7 and k141_86_flag_1_multi_10_0000_len_11713_9) or (k141_208_flag_1_multi_13_0000_len_20569_10 and k141_86_flag_1_multi_10_0000_len_11713_7 and k141_86_flag_1_multi_10_0000_len_11713_8 and k141_86_flag_1_multi_10_0000_len_11713_9) or (k141_208_flag_1_multi_13_0000_len_20569_12 and k141_86_flag_1_multi_10_0000_len_11713_10 and k141_86_flag_1_multi_10_0000_len_11713_7 and k141_86_flag_1_multi_10_0000_len_11713_9) | -
ISETACabcpp: Isethionate transport via ABC system (periplasm) | ATP [cytosol] + H2O [cytosol] + Isethionic acid [periplasm] -> ADP [cytosol] + H+ [cytosol] + Isethionic acid [cytosol] + Phosphate [cytosol] | several | - | k141_443_flag_1_multi_8_0000_len_9618_6 or k141_697_flag_1_multi_10_9968_len_37481_12 or (k141_206_flag_0_multi_12_0000_len_2847_2 and k141_600_flag_1_multi_11_2163_len_42113_4) or (k141_443_flag_1_multi_8_0000_len_9618_8 and k141_489_flag_0_multi_12_9958_len_34490_12) or (k141_697_flag_1_multi_10_9968_len_37481_11 and k141_697_flag_1_multi_10_9968_len_37481_12) | -
LALALGLUtpp: L-alanyl-L-glutamate transport in via proton symport (periplasm) | L-alanine-L-glutamate [periplasm] + H+ [periplasm] -> L-alanine-L-glutamate [cytosol] + H+ [cytosol] | several | - | k141_165_flag_1_multi_11_0000_len_36849_14 or k141_190_flag_1_multi_9_0000_len_5221_2 | -
LCYSTabcpp: L-cysteate transport via ABC system (periplasm) | L-Cysteate [periplasm] + ATP [cytosol] + H2O [cytosol] -> L-Cysteate [cytosol] + ADP [cytosol] + H+ [cytosol] + Phosphate [cytosol] | several | - | k141_443_flag_1_multi_8_0000_len_9618_6 or (k141_443_flag_1_multi_8_0000_len_9618_8 and k141_489_flag_0_multi_12_9958_len_34490_12) | -
LEUabcpp: L-leucine transport via ABC system (periplasm) | ATP [cytosol] + H2O [cytosol] + L-Leucine [periplasm] -> ADP [cytosol] + H+ [cytosol] + L-Leucine [cytosol] + Phosphate [cytosol] | several | - | (k141_208_flag_1_multi_13_0000_len_20569_12 and k141_86_flag_1_multi_10_0000_len_11713_7 and k141_86_flag_1_multi_10_0000_len_11713_9) or (k141_208_flag_1_multi_13_0000_len_20569_8 and k141_86_flag_1_multi_10_0000_len_11713_8 and k141_86_flag_1_multi_10_0000_len_11713_9) or (k141_208_flag_1_multi_13_0000_len_20569_10 and k141_208_flag_1_multi_13_0000_len_20569_12 and k141_86_flag_1_multi_10_0000_len_11713_7 and k141_86_flag_1_multi_10_0000_len_11713_9) or (k141_208_flag_1_multi_13_0000_len_20569_10 and k141_86_flag_1_multi_10_0000_len_11713_7 and k141_86_flag_1_multi_10_0000_len_11713_8 and k141_86_flag_1_multi_10_0000_len_11713_9) or (k141_208_flag_1_multi_13_0000_len_20569_12 and k141_86_flag_1_multi_10_0000_len_11713_10 and k141_86_flag_1_multi_10_0000_len_11713_7 and k141_86_flag_1_multi_10_0000_len_11713_9) | -
MALDt2_2pp: D-Malate transport via proton symport (2 H) (periplasm) | 2 H+ [periplasm] + D-Malate [periplasm] -> 2 H+ [cytosol] + D-Malate [cytosol] | several | - | k141_704_flag_1_multi_11_0000_len_32821_22 | -
MALTHXabcpp: Maltohexaose transport via ABC system (periplasm) | ATP [cytosol] + H2O [cytosol] + Maltohexaose [periplasm] -> ADP [cytosol] + H+ [cytosol] + Maltohexaose [cytosol] + Phosphate [cytosol] | several | - | k141_544_flag_1_multi_10_0000_len_19232_11 | -
MALTabcpp: Maltose transport via ABC system (periplasm) | ATP [cytosol] + H2O [cytosol] + Maltose [periplasm] -> ADP [cytosol] + H+ [cytosol] + Maltose [cytosol] + Phosphate [cytosol] | several | 3.6.3.19 | k141_544_flag_1_multi_10_0000_len_19232_11 | -
MALt2_2pp: Malate transport via proton symport (2 H) (periplasm) | 2 H+ [periplasm] + L-Malate [periplasm] -> 2 H+ [cytosol] + L-Malate [cytosol] | several | - | k141_704_flag_1_multi_11_0000_len_32821_22 | -
MANptspp: D-mannose transport via PEP:Pyr PTS (periplasm) | D-Mannose [periplasm] + Phosphoenolpyruvate [cytosol] -> D-Mannose 6-phosphate [cytosol] + Pyruvate [cytosol] | several | - | k141_274_flag_1_multi_10_0000_len_16769_14 | -